MetaCyc:L-citrulline degradation in an organism or community that the file does not name
Subsystem of Model Exported from COBRA Toolbox (emilpaulitz/PCM), a genome-scale metabolic model of an organism or community that the file does not name. It holds 6 reactions and 3 genes.

reaction | equation | compartment | EC | gene rule | PMID
ATP:carbamate phosphotransferase | Adenosine 5-triphosphate + Carbamate + 3.20594 prot_G00116 -> Adenosine 5-diphosphate + H+, proton + Carbamoyl phosphate | chloroplast | 6.3.5.5 | ATAre_2_1G36470 | -
ATP:carbamate phosphotransferase (reversible) | Adenosine 5-diphosphate + H+, proton + Carbamoyl phosphate + 3.20594 prot_G00116 -> Adenosine 5-triphosphate + Carbamate | chloroplast | 6.3.5.5 | ATAre_2_1G36470 | -
ATP:carbamate phosphotransferase | Adenosine 5-triphosphate + Carbamate + 1.25706 prot_G00770 -> Adenosine 5-diphosphate + H+, proton + Carbamoyl phosphate | chloroplast | 6.3.5.5 | ATAre_2_3G36640 | -
ATP:carbamate phosphotransferase (reversible) | Adenosine 5-diphosphate + H+, proton + Carbamoyl phosphate + 1.25706 prot_G00770 -> Adenosine 5-triphosphate + Carbamate | chloroplast | 6.3.5.5 | ATAre_2_3G36640 | -
Carbamoyl-phosphate:L-ornithine carbamoyltransferase | L-Ornithine + Carbamoyl phosphate + 0.0126741 prot_G00142 -> Orthophosphate + L-Citrulline | chloroplast | 2.1.3.3 | ATAre_2_1G67110 | -
Carbamoyl-phosphate:L-ornithine carbamoyltransferase (reversible) | Orthophosphate + L-Citrulline + 0.105617 prot_G00142 -> L-Ornithine + Carbamoyl phosphate | chloroplast | 2.1.3.3 | ATAre_2_1G67110 | -

Genes: ATAre_2_1G36470, ATAre_2_3G36640, ATAre_2_1G67110